1236608.7 (emmamglass/PATHGENN): Pentose and glucuronate interconversions
Organism: Moraxella catarrhalis BBH18
3 reactions and 3 genes.
The model file names no subsystems; reactions are grouped by the subsystem or pathway that their identifiers have in BiGG, VMH, KEGG or MetaCyc, so a group may be only a fragment of its pathway.
Identifiers like sbu:SpiBuddy_3010 are KEGG genes, often of other species, which seem to stand in for this genome's matching genes.

- D-Altronate + NAD <=> D-Tagaturonate + NADH + H+ in the cytosol. D-Altronate:NAD+ 3-oxidoreductase (EC 1.1.1.58), encoded by sbu:SpiBuddy_3010.
- 2,5-Dioxopentanoate + H2O + NADP <=> NADPH + 2-Oxoglutarate + 2 H+ in the cytosol. 2,5-dioxopentanoate:NADP+ 5-oxidoreductase (EC 1.2.1.26, 1.2.1.3), encoded by sld:T261_0279.
- UTP + Glucose-1-phosphate <=> PPi + UDP-glucose in the cytosol. GALU (EC 2.7.7.9), encoded by mct:MCR_1809.

Genes: sbu:SpiBuddy_3010, sld:T261_0279, mct:MCR_1809